KBase model GCF_001553935.1: Peptidoglycan biosynthesis
Organism: Actinomyces oris
7 reactions and 5 genes.
The model file names no subsystems; reactions are grouped by the subsystem or pathway that their identifiers have in BiGG, VMH, KEGG or MetaCyc, so a group may be only a fragment of its pathway.

1. Undecaprenyl-diphosphate phosphohydrolase (rxn03901_c0), EC 3.6.1.27
   H2O + Bactoprenyl diphosphate -> Phosphate + 2 H+ + Undecaprenylphosphate  (cytosol)
   Genes: AXE84_RS08110

2. UDPMurAc(oyl-L-Ala-D-gamma-Glu-L-Lys-D-Ala-D-Ala):undecaprenyl-phosphate phospho-N-acetylmuramoyl-pentapeptide-transferase (rxn03903_c0), EC 2.7.8.13
   Undecaprenylphosphate + UDPMurAc(oyl-L-Ala-D-gamma-Glu-L-Lys-D-Ala-D-Ala) <-> UMP + MurAc(oyl-L-Ala-D-gamma-Glu-L-Lys-D-Ala-D-Ala)-diphospho- undecaprenol  (cytosol)
   Genes: AXE84_RS09600

3. UDP-N-acetylmuramoyl-L-alanyl-gamma-D-glutamyl-meso-2,6-diaminopimeloyl-D-alanyl-D-alanine:undecaprenyl-phosphate phospho-N-acetylmuramoyl-pentapeptide-transferase (rxn03904_c0), EC 2.7.8.13
   Undecaprenylphosphate + UDP-N-acetylmuramoyl-L-alanyl-D-glutamyl-6-carboxy-L-lysyl-D-alanyl- D-alanine <-> UMP + Undecaprenyl-diphospho-N-acetylmuramoyl-L-alanyl-D-glutamyl-meso-2-6-diaminopimeloyl-D-alanyl-D-alanine  (cytosol)
   Genes: AXE84_RS09600

4. UDP-N-acetyl-D-glucosamine:undecaprenyl-diphospho-N-acetylmuramoyl-L-alanyl-gamma-D-glutamyl-meso-2,6-diaminopimeloyl-D-alanyl-D-alanine 4-beta-N-acetylglucosaminlytransferase (rxn03408_c0), EC 2.4.1.227
   UDP-N-acetylglucosamine + Undecaprenyl-diphospho-N-acetylmuramoyl-L-alanyl-D-glutamyl-meso-2-6-diaminopimeloyl-D-alanyl-D-alanine <-> UDP + Undecaprenyl-diphospho-N-acetylmuramoyl--N-acetylglucosamine-L-ala-D-glu-meso-2-6-diaminopimeloyl-D-ala-D-ala  (cytosol)
   Genes: AXE84_RS09615

5. Undecaprenyl-diphospho-N-acetylmuramoyl-(N-acetylglucosamine)- (rxn03409_c0), EC 6.3.1.2
   ATP + NH3 + Undecaprenyl-diphospho-N-acetylmuramoyl--N-acetylglucosamine-L-ala-D-glu-meso-2-6-diaminopimeloyl-D-ala-D-ala -> ADP + Phosphate + H+ + Undecaprenyl-diphospho-N-acetylmuramoyl-(N-acetylglucosamine)-L-alanyl-D-glutaminyl-meso-2,6-diaminopimeloyl-D-alanyl-D-alanine  (cytosol)
   Genes: AXE84_RS10380 and AXE84_RS10410

6. UDP-N-acetyl-D-glucosamine:N-acetyl-alpha-D-muramyl(oyl-L-Ala-gamma-D-Glu-L-Lys-D-Ala-D-Ala)-diphosphoundecaprenol 4-beta-N-acetylglucosaminlytransferase (rxn03933_c0), EC 2.4.1.227
   UDP-N-acetylglucosamine + MurAc(oyl-L-Ala-D-gamma-Glu-L-Lys-D-Ala-D-Ala)-diphospho- undecaprenol <-> UDP + Undecaprenyl-diphospho-N-acetylmuramoyl-(N-acetylglucosamine)-L-alanyl-gamma-D-glutamyl-L-lysyl-D-alanyl-D-alanine  (cytosol)
   Genes: AXE84_RS09615

7. Undecaprenyl-diphospho-N-acetylmuramoyl-(N-acetylglucosamine)-L-alanyl-gamma-D-glutamyl-L-lysyl-D-alanyl-D-alanine:ammonia ligase (ADP-forming) (rxn03407_c0), EC 6.3.5.-
   ATP + NH3 + Undecaprenyl-diphospho-N-acetylmuramoyl-(N-acetylglucosamine)-L-alanyl-gamma-D-glutamyl-L-lysyl-D-alanyl-D-alanine -> ADP + Phosphate + H+ + Undecaprenyl-diphospho-N-acetylmuramoyl-(N-acetylglucosamine)-L-alanyl-D-isoglutaminyl-L-lysyl-D-alanyl-D-alanine  (cytosol)
   Genes: AXE84_RS10380 and AXE84_RS10410

Genes: AXE84_RS09615, AXE84_RS09600, AXE84_RS10380, AXE84_RS10410, AXE84_RS08110